A KEGG organism pathway
Organism: Bifidobacterium breve UCC2003 (Prokaryotes > Bacteria > Actinomycetota > Bifidobacterium)
Genes are placed on KEGG's reference pathway by orthology. The organism may not use every step.

## Reactions
* 1-Acyl-sn-glycerol 3-phosphate => Phosphatidate. Phosphatidate + CoA <=> 1-Acyl-sn-glycerol 3-phosphate + Acyl-CoA (R02241, EC 2.3.1.51). Catalysed by 1-acyl-sn-glycerol-3-phosphate acyltransferase: plsC2 (Bbr_1175).
* sn-Glycerol 3-phosphate => Glycerol. sn-Glycerol 3-phosphate + H2O <=> Glycerol + Orthophosphate (R00841, EC 3.1.3.21). Catalysed by glycerol-1-phosphatase: Bbr_0702.
* Digalactosyl-diacylglycerol => 1,2-Diacyl-3-beta-D-galactosyl-sn-glycerol. Digalactosyl-diacylglycerol + H2O <=> 1,2-Diacyl-3-beta-D-galactosyl-sn-glycerol + D-Galactose (R04470, EC 3.2.1.22). Catalysed by alpha-galactosidase: aga (Bbr_1869).
* 1,2-Diacyl-sn-glycerol => 1,2-Diacyl-3-alpha-D-glucosyl-sn-glycerol. UDP-glucose + 1,2-Diacyl-sn-glycerol <=> UDP + 1,2-Diacyl-3-alpha-D-glucosyl-sn-glycerol (R10850, EC 2.4.1.337). Catalysed by 1,2-diacylglycerol 3-alpha-glucosyltransferase: Bbr_0601.
* D-Glyceraldehyde <=> D-Glycerate. D-Glyceraldehyde + NAD+ + H2O <=> D-Glycerate + NADH + H+ (R01752, EC 1.2.1.3). Catalysed by aldehyde dehydrogenase (NAD+): aldH (Bbr_0581).
* D-Glycerate => 2-Phospho-D-glycerate. D-Glycerate + ATP <=> 2-Phospho-D-glycerate + ADP (R08572, EC 2.7.1.165). Catalysed by glycerate 2-kinase: glxK (Bbr_1227).

This pathway is Glycerolipid metabolism - Bifidobacterium breve UCC2003.
KEGG pathway bbru00561
Class: Metabolism > Lipid metabolism
